# Protein export - Bacillus sp. YP1
KEGG pathway bacy03060
Organism: Bacillus sp. YP1 (Prokaryotes > Bacteria > Bacilli > Bacillus)
Projected from a reference pathway through KEGG orthologs, so not all of it need apply to this organism.
Class: Genetic Information Processing > Folding, sorting and degradation

Genes:
- QF06_19755: preprotein translocase subunit SecY [K03076]
- QF06_19575: preprotein translocase subunit SecE [K03073]
- QF06_15170: preprotein translocase subunit SecG [K03075]
- QF06_12015: preprotein translocase subunit SecD [K12257]
- QF06_12040: preprotein translocase subunit YajC [K03210]
- QF06_10135: OxaA-like protein precursor [K03217]
- QF06_18960: OxaA-like protein precursor [K03217]
- QF06_16035: preprotein translocase subunit SecA [K03070; EC 7.4.2.8]
- QF06_07015: signal recognition particle [K03106; EC 3.6.5.4]
- QF06_07000: cell division protein FtsY [K03110]
- QF06_00270: preprotein translocase subunit TatA [K03116]
- QF06_01945: preprotein translocase subunit TatA [K03116]
- QF06_07920: preprotein translocase subunit TatA [K03116]
- QF06_00275: preprotein translocase subunit TatC [K03118]
- QF06_01950: preprotein translocase subunit TatC [K03118]
- QF06_00980: signal peptidase [K03100; EC 3.4.21.89]
- QF06_04170: signal peptidase [K03100; EC 3.4.21.89]
- QF06_06230: signal peptidase [K03100; EC 3.4.21.89]
- QF06_09840: signal peptidase [K03100; EC 3.4.21.89]
- QF06_06750: peptidase A8 [K03101; EC 3.4.23.36]
- QF06_10505: signal peptidase [K13280; EC 3.4.21.89]
